A KEGG organism pathway
Organism: Halomonas sp. SF2003 (Prokaryotes > Bacteria > other Gammaproteobacteria > Halomonas)
Projected from a reference pathway through KEGG orthologs, so not all of it need apply to this organism.

[Reaction sequence 1]
Step 1: 3-Phospho-D-glycerate => 3-Phosphonooxypyruvate. 3-Phospho-D-glycerate + NAD+ <=> 3-Phosphonooxypyruvate + NADH + H+ (R01513, EC 1.1.1.95). Catalysed by D-3-phosphoglycerate dehydrogenase / 2-oxoglutarate reductase: C8233_10905.
Step 2: 3-Phosphonooxypyruvate => O-Phospho-L-serine. O-Phospho-L-serine + 2-Oxoglutarate <=> 3-Phosphonooxypyruvate + L-Glutamate (R04173, EC 2.6.1.52). Catalysed by phosphoserine aminotransferase: C8233_15225.
Step 3: O-Phospho-L-serine => L-Serine. O-Phospho-L-serine + H2O <=> L-Serine + Orthophosphate (R00582, EC 3.1.3.3). Catalysed by phosphoserine phosphatase: serB (C8233_05820).

[Reaction sequence 2 (genes listed for only part of it)]
Step 1: D-Ribulose 5-phosphate + Formaldehyde => D-arabino-Hex-3-ulose 6-phosphate. Reaction R05338. No gene is listed for this step.
Step 2: D-arabino-Hex-3-ulose 6-phosphate => D-Fructose 6-phosphate. Reaction R05339. No gene is listed for this step.
Step 3: D-Fructose 6-phosphate => D-Fructose 1,6-bisphosphate. ATP + D-Fructose 6-phosphate <=> ADP + D-Fructose 1,6-bisphosphate (R00756, EC 2.7.1.11). Catalysed by ATP-dependent phosphofructokinase / diphosphate-dependent phosphofructokinase: C8233_07000.
Step 4: D-Fructose 1,6-bisphosphate <=> D-Glyceraldehyde 3-phosphate. D-Fructose 1,6-bisphosphate <=> Glycerone phosphate + D-Glyceraldehyde 3-phosphate (R01068, EC 4.1.2.13). Catalysed by fructose-bisphosphate aldolase, class II: C8233_11660.

[Further reactions]
- Glycine => L-Serine. 5,10-Methylenetetrahydrofolate + Glycine + H2O <=> Tetrahydrofolate + L-Serine (R00945, EC 2.1.2.1). Catalysed by glycine hydroxymethyltransferase: glyA (C8233_08865), glyA (C8233_15645).
- Hydroxypyruvate => D-Glycerate. D-Glycerate + NAD+ <=> Hydroxypyruvate + NADH + H+ (R01388, EC 1.1.1.29). Catalysed by glycerate dehydrogenase: C8233_02490.
- 2-Phospho-D-glycerate <=> Phosphoenolpyruvate. 2-Phospho-D-glycerate <=> Phosphoenolpyruvate + H2O (R00658, EC 4.2.1.11). Catalysed by enolase 1/2/3: C8233_13225.
- Phosphoenolpyruvate => Oxaloacetate. Orthophosphate + Oxaloacetate <=> H2O + Phosphoenolpyruvate + CO2 (R00345, EC 4.1.1.31). Catalysed by phosphoenolpyruvate carboxylase: C8233_06405.
- Acetate <=> Acetyl phosphate. ATP + Acetate <=> ADP + Acetyl phosphate (R00315, EC 2.7.2.1). Catalysed by acetate kinase: C8233_00765.
- Acetyl phosphate <=> Acetyl-CoA. Acetyl-CoA + Orthophosphate <=> CoA + Acetyl phosphate (R00230, EC 2.3.1.8). Catalysed by phosphate acetyltransferase: C8233_00770, pta (C8233_15920).
- Acetate <=> Acetyl-CoA. ATP + Acetate + CoA <=> AMP + Diphosphate + Acetyl-CoA (R00235, EC 6.2.1.1). Catalysed by acetyl-CoA synthetase: C8233_08325, acs (C8233_13850).
- L-Serine => 5,10-Methylenetetrahydromethanopterin. L-Serine + 5,6,7,8-Tetrahydromethanopterin <=> 5,10-Methylenetetrahydromethanopterin + Glycine + H2O (R09099, EC 2.1.2.1). Catalysed by glycine hydroxymethyltransferase: glyA.
- 2-Phospho-D-glycerate <=> 3-Phospho-D-glycerate (R01518, EC 5.4.2.11, 5.4.2.12). Catalysed by 2,3-bisphosphoglycerate-dependent phosphoglycerate mutase: C8233_03450; 2,3-bisphosphoglycerate-independent phosphoglycerate mutase: C8233_10965.
- Formate => CO2. Formate + NAD+ <=> H+ + CO2 + NADH (R00519, EC 1.17.1.9). Catalysed by formate dehydrogenase major subunit: C8233_02725, C8233_08930; formate dehydrogenase iron-sulfur subunit: C8233_02730; formate dehydrogenase subunit gamma: C8233_02735; formate dehydrogenase beta subunit: C8233_08935.
- Pyruvate => Phosphoenolpyruvate. ATP + Pyruvate + H2O <=> AMP + Phosphoenolpyruvate + Orthophosphate (R00199, EC 2.7.9.2). Catalysed by pyruvate, water dikinase: C8233_16170.
- Formaldehyde => Formate. Formaldehyde + NAD+ + H2O <=> Formate + NADH + H+ (R00604, EC 1.2.1.46). Catalysed by glutathione-independent formaldehyde dehydrogenase: fdhA (C8233_16405).
- S-(Hydroxymethyl)glutathione => S-Formylglutathione. S-(Hydroxymethyl)glutathione + NAD+ <=> S-Formylglutathione + NADH + H+ (R06983, EC 1.1.1.284). Catalysed by S-(hydroxymethyl)glutathione dehydrogenase / alcohol dehydrogenase: C8233_09000.
- S-Formylglutathione => Formate. S-Formylglutathione + H2O <=> Formate + Glutathione (R00527, EC 3.1.2.12). Catalysed by S-formylglutathione hydrolase: fghA (C8233_08995).
- Methylamine => N-Methyl-L-glutamate. Methylamine + L-Glutamate <=> Ammonia + N-Methyl-L-glutamate (R01586, EC 2.1.1.21). Catalysed by methylamine---glutamate N-methyltransferase subunit A: C8233_03685; methylamine---glutamate N-methyltransferase subunit B: C8233_03680; methylamine---glutamate N-methyltransferase subunit C: C8233_03675.
- Trimethylamine => Trimethylamine N-oxide. Trimethylamine + NADPH + H+ + Oxygen <=> Trimethylamine N-oxide + NADP+ + H2O (R05623, EC 1.14.13.148). Catalysed by trimethylamine monooxygenase: C8233_03960, C8233_04000.
- Trimethylamine N-oxide => Dimethylamine. Trimethylamine N-oxide <=> Dimethylamine + Formaldehyde (R02512, EC 4.1.2.32). Catalysed by trimethylamine-oxide aldolase: C8233_03980.

Name of this pathway: Methane metabolism - Halomonas sp. SF2003
KEGG pathway haf00680
Class: Metabolism > Energy metabolism

[Modules complete in this genome]
- Serine biosynthesis, glycerate-3P => serine (M00020)
